One subsystem of blankName (saracardoso/Metabolic_Models), a genome-scale metabolic model of Homo sapiens: 19 reactions and 33 genes.

- [protein] + serine -> [protein]-L-serine + H2O in the cytosol. MAR07197, no gene assigned. Closed in the default model.
- [protein]-L-serine + UDP-N-acetyl-D-galactosamine -> H+ + Tn-antigen + UDP in the Golgi apparatus. MAR07436 (EC 2.4.1.41), encoded by GALNT16 or GALNTL5 or GALNT7 or GALNT18 or GALNT3 or GALNT12 or GALNT8 or GALNT15 or GALNT5 or GALNT6 or GALNT1 or GALNT2 or GALNT13 or GALNT14 or GALNT10 or GALNTL6 or GALNT11 or GALNT9 or GALNT17 or GALNT4 or POC1B-GALNT4. KEGG R05907; MetaNetX MNXR100001, MNXR109937.
- Tn-antigen + UDP-N-acetylglucosamine -> core 3 + H+ + UDP in the Golgi apparatus. MAR07174 (EC 2.4.1.147), encoded by B3GNT6. KEGG R05909; MetaNetX MNXR96855. Closed in the default model.
- core 3 + UDP-N-acetylglucosamine -> core 4 + H+ + UDP in the Golgi apparatus. MAR07175 (EC 2.4.1.148), encoded by GCNT3 or B3GNT6. KEGG R05915; MetaNetX MNXR96856. Closed in the default model.
- Tn-antigen + UDP-N-acetylglucosamine -> G00031 + H+ + UDP in the Golgi apparatus. MAR07180 (EC 2.4.1.102), encoded by GCNT3 or GCNT4 or GCNT1. KEGG R05910; MetaNetX MNXR109938.
- G00031 + UDP-galactose -> G00032 + H+ + UDP in the Golgi apparatus. MAR07181 (EC 2.4.1.-), encoded by B4GALT5. KEGG R07628; MetaNetX MNXR111230.
- CMP-N-acetylneuraminate + Tn-antigen -> CMP + H+ + sialyl-Tn antigen in the Golgi apparatus. MAR07183 (EC 2.4.99.3), encoded by ST6GALNAC1. KEGG R05911; MetaNetX MNXR102026.
- Tn-antigen + UDP-galactose -> H+ + T-antigen + UDP in the Golgi apparatus. MAR07438 (EC 2.4.1.122), encoded by C1GALT1 or C1GALT1C1. KEGG R05908; MetaNetX MNXR101800.
- CMP-N-acetylneuraminate + T-antigen -> CMP + H+ + sialyl-T antigen in the Golgi apparatus. MAR07171 (EC 2.4.99.4), encoded by ST3GAL1 or ST3GAL4 or ST3GAL2. KEGG R05913; MetaNetX MNXR104147, MNXR108986.
- CMP-N-acetylneuraminate + sialyl-T antigen -> CMP + disialyl-T antigen + H+ in the Golgi apparatus. MAR07172 (EC 2.4.99.3), encoded by ST6GALNAC1. KEGG R05914; MetaNetX MNXR102025, MNXR109939.
- T-antigen + UDP-N-acetylglucosamine -> core 2 + H+ + UDP in the Golgi apparatus. MAR07440 (EC 2.4.1.102), encoded by GCNT3 or GCNT4 or GCNT1. MetaNetX MNXR96854. Closed in the default model.
- core 2 + UDP-N-acetylglucosamine -> glcnac-alpha-1,4-core 2 + H+ + UDP in the Golgi apparatus. MAR08255 (EC 2.4.1.-), encoded by A4GNT. MetaNetX MNXR95131. Closed in the default model.
- T-antigen + UDP-N-acetylglucosamine -> glcnac-alpha-1,4-core 1 + H+ + UDP in the Golgi apparatus. MAR08254 (EC 2.4.1.-), encoded by A4GNT. MetaNetX MNXR95130. Closed in the default model.
- Tn-antigen + UDP-N-acetyl-D-galactosamine -> core 5 + H+ + UDP in the Golgi apparatus. MAR08256, no gene assigned. MetaNetX MNXR96858. Closed in the default model.
- Tn-antigen + UDP-N-acetylglucosamine -> core 6 + H+ + UDP in the Golgi apparatus. MAR08257, encoded by GCNT1. MetaNetX MNXR96859. Closed in the default model.
- core 6 + UDP-galactose -> F1alpha + H+ + UDP in the Golgi apparatus. MAR08258, no gene assigned. MetaNetX MNXR101801. Closed in the default model.
- Tn-antigen + UDP-N-acetyl-D-galactosamine -> core 7 + H+ + UDP in the Golgi apparatus. MAR08260, no gene assigned. MetaNetX MNXR96860. Closed in the default model.
- Tn-antigen + UDP-galactose -> core 8 + H+ + UDP in the Golgi apparatus. MAR08261, no gene assigned. MetaNetX MNXR96863. Closed in the default model.
- UDP-N-acetyl-D-galactosamine + Protein-Linked Serine Or Threonine Residue (O-Glycosylation Site) -> H+ + Tn-antigen + UDP in the Golgi apparatus. Galnac Transferase, Golgi Apparatus (EC 2.4.1.41), encoded by GALNT7 or GALNT3 or GALNT12 or GALNT8 or GALNT15 or GALNT5 or GALNT6 or GALNT1 or GALNT2 or GALNT13 or GALNT14 or GALNT10 or GALNT11 or GALNT9 or GALNT4. PMID 10767557, 12417297, 12507512, 12634319, 15147861, 9765313. MetaNetX MNXR100001. Closed in the default model.

Genes: ST3GAL1, ST3GAL4, ST3GAL2, ST6GALNAC1, B3GNT6, GCNT3, GCNT4, GCNT1, B4GALT5, GALNT16, GALNTL5, GALNT7, GALNT18, GALNT3, GALNT12, GALNT8, GALNT15, GALNT5, GALNT6, GALNT1, GALNT2, GALNT13, GALNT14, GALNT10, GALNTL6, GALNT11, GALNT9, GALNT17, GALNT4, POC1B-GALNT4, C1GALT1, C1GALT1C1, A4GNT

Subsystem: O-glycan metabolism